# Arginine and proline metabolism - Bifidobacterium animalis subsp. lactis CNCM I-2494
KEGG pathway bnm00330
Organism: Bifidobacterium animalis subsp. lactis CNCM I-2494 (Prokaryotes > Bacteria > Actinomycetota > Bifidobacterium)
Derived from the reference map by orthology, which does not show that the pathway is active here.
Only part of this genome's gene assignments is listed here.
Class: Metabolism > Amino acid metabolism

[Proline biosynthesis, glutamate => proline (module M00015, complete in this genome)]
1) L-Glutamate => L-Glutamyl 5-phosphate. ATP + L-Glutamate <=> ADP + L-Glutamyl 5-phosphate (R00239, EC 2.7.2.11). Catalysed by glutamate 5-kinase: BALAC2494_00823.
2) L-Glutamyl 5-phosphate => L-Glutamate 5-semialdehyde. L-Glutamate 5-semialdehyde + Orthophosphate + NADP+ <=> L-Glutamyl 5-phosphate + NADPH + H+ (R03313, EC 1.2.1.41). Catalysed by glutamate-5-semialdehyde dehydrogenase: BALAC2494_00386.
3) L-Glutamate 5-semialdehyde <=> (S)-1-Pyrroline-5-carboxylate. L-Glutamate 5-semialdehyde <=> (S)-1-Pyrroline-5-carboxylate + H2O (R03314). Non-enzymatic.
4) (S)-1-Pyrroline-5-carboxylate <=> L-Proline. L-Proline + NADP+ <=> (S)-1-Pyrroline-5-carboxylate + NADPH + H+ (R01251, EC 1.5.1.2). Catalysed by pyrroline-5-carboxylate reductase: BALAC2494_00199.

[Further reactions]
  (S)-1-Pyrroline-5-carboxylate <=> L-Proline. L-Proline + NAD+ <=> (S)-1-Pyrroline-5-carboxylate + NADH + H+ (R01248, EC 1.5.1.2). Catalysed by pyrroline-5-carboxylate reductase: BALAC2494_00199.
  L-1-Pyrroline-3-hydroxy-5-carboxylate => Hydroxyproline. Hydroxyproline + NAD+ <=> L-1-Pyrroline-3-hydroxy-5-carboxylate + NADH + H+ (R03291, EC 1.5.1.2). Catalysed by pyrroline-5-carboxylate reductase: BALAC2494_00199.
  L-1-Pyrroline-3-hydroxy-5-carboxylate => Hydroxyproline. Hydroxyproline + NADP+ <=> L-1-Pyrroline-3-hydroxy-5-carboxylate + NADPH + H+ (R03293, EC 1.5.1.2). Catalysed by pyrroline-5-carboxylate reductase: BALAC2494_00199.
  L-erythro-4-Hydroxyglutamate => (4R)-4-Hydroxy-2-oxoglutarate. L-erythro-4-Hydroxyglutamate + 2-Oxoglutarate <=> (4R)-4-Hydroxy-2-oxoglutarate + L-Glutamate (R05052, EC 2.6.1.1). Catalysed by aspartate aminotransferase: BALAC2494_00822; aspartate aminotransferase: BALAC2494_00869.

[Modules complete in this genome]
  Proline biosynthesis, glutamate => proline (M00015)
